One subsystem of AGORA2 Escherichia coli PA2, a genome-scale metabolic model of Escherichia coli PA2, version 2.01: 20 reactions and 22 genes.

reaction | equation | compartment | EC | gene rule | PMID
Methyltransferase | 5 Methyltetrahydropteroyltri L glutamate + S-Adenosyl-L-homocysteine + H+ ⇌ S-Adenosyl-L-methionine + Tetrahydropteroyltri L glutamate | cytosol | 2.1.1.- | ECPA2_RS02945 | -
S-adenosylhomocysteine nucleosidase reversible | S-Adenosyl-L-homocysteine + H2O ⇌ Adenine + S-Ribosyl-L-homocysteine | cytosol | 3.2.2.9 | ECPA2_RS22695 and ECPA2_RS22695 | -
S-ribosylhomocysteine cleavage enzyme | S-Ribosyl-L-homocysteine → 4,5-dihydroxy-2,3-pentanedione + L-homocysteine | cytosol | 4.4.1.21 | ECPA2_RS08400 | -
Cystathionine Beta-Synthase | L-homocysteine + L-serine → L-cystathionine + H2O | cytosol | 4.2.1.22 | 1005487.3.3207_5.peg or 1005487.3.3214_7.peg | -
cystathionine b-lyase | L-cystathionine + H2O → L-homocysteine + Ammonium + Pyruvate | cytosol | 4.4.1.8 | ECPA2_RS06785 | -
Methionine Synthase | 5-Methyltetrahydrofolate + L-homocysteine → H+ + L-methionine + 5,6,7,8-Tetrahydrofolate | cytosol | 2.1.1.13 | 1005487.3.4870.peg | -
Methionine Adenosyltransferase | ATP + H2O + L-methionine → S-Adenosyl-L-methionine + phosphate + Diphosphate | cytosol | 2.5.1.6 | ECPA2_RS07090 | -
L-methionine-S-oxide reductase, reversible | L-Methionine Sulfoxide + Reduced thioredoxin ⇌ H2O + L-methionine + Oxidized thioredoxin | cytosol | 1.8.4.13, 1.8.4.14 | ECPA2_RS00885 | -
cysteine synthase (Thiosulfate) | O-Acetyl-L-serine + Reduced thioredoxin + thiosulfate(2-) ⇌ Acetate + L-cysteine + H+ + Sulfite + Oxidized thioredoxin | cytosol | 2.5.1.47 | ECPA2_RS09560 | -
Cysteine Desulfhydrase | L-cysteine + H2O → Hydrogen sulfide + Ammonium + Pyruvate | cytosol | 4.4.1.1 | ECPA2_RS06785 | -
cysteine synthase | O-Acetyl-L-serine + Hydrogen sulfide → Acetate + L-cysteine + H+ | cytosol | 2.5.1.47 | 1005487.3.3207_5.peg or 1005487.3.3214_7.peg | -
O-Acetyl-L-homoserine succinate-lyase (adding cysteine) | O-Acetyl-L-homoserine + L-cysteine → Acetate + L-cystathionine + H+ | cytosol | 2.5.1.48 | 1005487.3.4122.peg | -
O-succinylhomoserine lyase reversible | L-cysteine + O-Succinyl-L-homoserine ⇌ L-cystathionine + H+ + Succinate | cytosol | 4.2.99.9 | ECPA2_RS05380 | -
O-succinylhomoserine lyase (elimination), reversible | H2O + O-Succinyl-L-homoserine ⇌ 2-Oxobutanoate + H+ + Ammonium + Succinate | cytosol | 4.2.99.9 | ECPA2_RS05380 | -
5 methyltetrahydropteroyltriglutamate homocysteine S methyltransferase | 5 Methyltetrahydropteroyltri L glutamate + L-homocysteine → L-methionine + Tetrahydropteroyltri L glutamate | cytosol | 2.1.1.14 | 1005487.3.4659_18.peg | -
homoserine O-succinyltransferase | L-homoserine + Succinyl-CoA → CoA + O-Succinyl-L-homoserine | cytosol | 2.3.1.46 | 1005487.3.4864.peg | -
RE3009C | Phosphoadenosine phosphosulfate + Reduced thioredoxin → 2 H+ + adenosine 3,5-bismonophosphate(4-) + Sulfite + Oxidized thioredoxin | cytosol | - | ECPA2_RS08050 and unknown gene | -
Serine acetyltransferase (EC 2.3.1.30) | Acetyl-CoA + L-serine → O-Acetyl-L-serine + CoA | cytosol | 2.3.1.30 | 1005487.3.2492_1.peg or 1005487.3.4365_1.peg or 1005487.3.542_4.peg | -
2-keto-4-methylthiobutyrate transamination | 2-keto-4-methylthiobutyrate + L-glutamate → 2-Oxoglutarate + L-methionine | cytosol | 2.6.1.5, 2.6.1.57 | ECPA2_RS20380 | -
L-Serine Ammonia-Lyase Ec:4.3.1.17 | L-serine → Ammonium + Pyruvate | cytosol | 4.3.1.17 | (ECPA2_RS07860 or ECPA2_RS06295 or ECPA2_RS13460) and (ECPA2_RS07860 or ECPA2_RS06295 or ECPA2_RS13460) | -

Subsystem: Methionine and cysteine metabolism